One subsystem of AGORA2 Helicobacter pylori Hp A 5, a genome-scale metabolic model of Helicobacter pylori Hp A 5, version 2.01: 11 reactions and 6 genes.
Reactions are grouped by the subsystem they have in other AGORA2 strains.

reaction | equation | compartment | EC | gene rule | PMID
adenylsuccinate lyase | N6-(1,2-Dicarboxyethyl)-AMP <-> AMP + Fumarate | cytoplasm | 4.3.2.2 | AYS52_RS02700 or WP_000893848.1 or AYS52_RS02700 or WP_000893848.1 | -
adenylosuccinate lyase | (S)-2-[5-Amino-1-(5-phospho-D-ribosyl)imidazole-4-carboxamido]succinate <-> 5-Amino-1-(5-Phospho-D-ribosyl)imidazole-4-carboxamide + Fumarate | cytoplasm | 4.3.2.2 | AYS52_RS02700 or WP_000893848.1 or WP_000893848.1 or AYS52_RS02700 | -
Phosphoribosylaminoimidazolecarboxamide Formyltransferase | 10-Formyltetrahydrofolate + 5-Amino-1-(5-Phospho-D-ribosyl)imidazole-4-carboxamide <-> 5-Formamido-1-(5-phospho-D-ribosyl)imidazole-4-carboxamide + 5,6,7,8-Tetrahydrofolate | cytoplasm | 2.1.2.3 | - | -
IMP Cyclohydrolase | H2O + IMP <-> 5-Formamido-1-(5-phospho-D-ribosyl)imidazole-4-carboxamide | cytoplasm | 2.1.2.3, 3.5.4.10 | - | -
Glutamine Phosphoribosyldiphosphate Amidotransferase | L-glutamine + H2O + 5-Phospho-alpha-D-ribose 1-diphosphate -> L-glutamate + Diphosphate + 5-Phospho-beta-D-ribosylamine | cytoplasm | 2.4.2.14 | AYS52_RS06115 or WP_000651782.1 | -
phosphoribosylglycinamide synthetase | ATP + Glycine + 5-Phospho-beta-D-ribosylamine -> ADP + N1-(5-Phospho-D-ribosyl)glycinamide + H+ + phosphate | cytoplasm | 6.3.4.13 | 992033.3.1225.peg | -
phosphoribosylglycinamide formyltransferase, irreversible | 10-Formyltetrahydrofolate + N1-(5-Phospho-D-ribosyl)glycinamide -> N2-Formyl-N1-(5-phospho-D-ribosyl)glycinamide + H+ + 5,6,7,8-Tetrahydrofolate | cytoplasm | 2.1.2.2 | - | -
Phosphoribosylformylglycinamidine Synthase | ATP + N2-Formyl-N1-(5-phospho-D-ribosyl)glycinamide + L-glutamine + H2O -> ADP + 2-(Formamido)-N1-(5-phospho-D-ribosyl)acetamidine + L-glutamate + H+ + phosphate | cytoplasm | 6.3.5.3 | - | -
phosphoribosylaminoimidazole synthase | ATP + 2-(Formamido)-N1-(5-phospho-D-ribosyl)acetamidine -> ADP + 5-amino-1-(5-phospho-D-ribosyl)imidazole + 2 H+ + phosphate | cytoplasm | 6.3.3.1 | 992033.3.579_11.peg | -
Phosphoribosylaminoimidazole carboxylase | 5-amino-1-(5-phospho-D-ribosyl)imidazole + ATP + Bicarbonate -> 5-amino-1-(5-phospho-D-ribosyl)imidazole-4-carboxylate + ADP + H+ + phosphate | cytoplasm | 4.1.1.21 | - | -
phosphoribosylaminoimidazolesuccinocarboxamide synthase | 5-amino-1-(5-phospho-D-ribosyl)imidazole-4-carboxylate + L-aspartate + ATP -> (S)-2-[5-Amino-1-(5-phospho-D-ribosyl)imidazole-4-carboxamido]succinate + ADP + H+ + phosphate | cytoplasm | 6.3.2.6 | - | -

Subsystem: Purine synthesis